# Degradation of aromatic compounds - Agromyces badenianii
KEGG pathway agm01220
Organism: Agromyces badenianii (Prokaryotes > Bacteria > Actinomycetota > Agromyces)
Genes are placed on KEGG's reference pathway by orthology. The organism may not use every step.
Only part of this genome's gene assignments is listed here.
Class: Pathway map

Homoprotocatechuate degradation, homoprotocatechuate => 2-oxohept-3-enedioate (module M00533, partly present):
1. 3,4-Dihydroxyphenylacetate => 2-Hydroxy-5-carboxymethylmuconate semialdehyde. Reaction R03303.
2. 2-Hydroxy-5-carboxymethylmuconate semialdehyde => 5-Carboxymethyl-2-hydroxymuconate. 2-Hydroxy-5-carboxymethylmuconate semialdehyde + NAD+ + H2O <=> 5-Carboxymethyl-2-hydroxymuconate + NADH + H+ (R04418, EC 1.2.1.60). Catalysed by 5-carboxymethyl-2-hydroxymuconic-semialdehyde dehydrogenase: hpaE (DCE93_10225).
3. 5-Carboxymethyl-2-hydroxymuconate => 5-Carboxy-2-oxohept-3-enedioate. Reaction R04379.
4. 5-Carboxy-2-oxohept-3-enedioate => 2-Hydroxyhepta-2,4-dienedioate. 5-Carboxy-2-oxohept-3-enedioate <=> 2-Hydroxyhepta-2,4-dienedioate + CO2 (R04380, EC 4.1.1.68). Catalysed by 5-oxopent-3-ene-1,2,5-tricarboxylate decarboxylase / 2-hydroxyhepta-2,4-diene-1,7-dioate isomerase: DCE93_10215.
5. 2-Hydroxyhepta-2,4-dienedioate => 2-Oxohept-3-enedioate. 2-Oxohept-3-enedioate <=> 2-Hydroxyhepta-2,4-dienedioate (R04134, EC 5.3.3.-). Catalysed by 5-oxopent-3-ene-1,2,5-tricarboxylate decarboxylase / 2-hydroxyhepta-2,4-diene-1,7-dioate isomerase: DCE93_10215.

Further reactions:
- Catechol => 2-Hydroxymuconate semialdehyde. Catechol + Oxygen <=> 2-Hydroxymuconate semialdehyde (R00816, EC 1.13.11.2). Catalysed by catechol 2,3-dioxygenase: DCE93_13265.
- 4-Methylcatechol => 2-Hydroxy-5-methyl-cis,cis-muconic semialdehyde. 4-Methylcatechol + Oxygen <=> 2-Hydroxy-5-methyl-cis,cis-muconic semialdehyde (R05295, EC 1.13.11.2). Catalysed by catechol 2,3-dioxygenase: DCE93_13265.
- trans-Cinnamate => cis-3-(3-Carboxyethenyl)-3,5-cyclohexadiene-1,2-diol. trans-Cinnamate + Oxygen + NADH + H+ <=> cis-3-(3-Carboxyethenyl)-3,5-cyclohexadiene-1,2-diol + NAD+ (R06783, EC 1.14.12.19). Catalysed by 3-phenylpropionate/trans-cinnamate dioxygenase ferredoxin reductase component: DCE93_07105.
- trans-3-Hydroxycinnamate => trans-2,3-Dihydroxycinnamate. trans-3-Hydroxycinnamate + Oxygen + NADH + H+ <=> trans-2,3-Dihydroxycinnamate + H2O + NAD+ (R06787, EC 1.14.13.127). Catalysed by 3-(3-hydroxy-phenyl)propionate hydroxylase: DCE93_03335.
- 2-Oxo-2,3-dihydrofuran-5-acetate => 3-Oxoadipate. 2-Oxo-2,3-dihydrofuran-5-acetate + H2O <=> 3-Oxoadipate (R02991, EC 3.1.1.24). Catalysed by 3-oxoadipate enol-lactonase: DCE93_13710.
- 2-Carboxy-2,5-dihydro-5-oxofuran-2-acetate => 2-Oxo-2,3-dihydrofuran-5-acetate. 2-Carboxy-2,5-dihydro-5-oxofuran-2-acetate <=> 2-Oxo-2,3-dihydrofuran-5-acetate + CO2 (R03470, EC 4.1.1.44). Catalysed by 4-carboxymuconolactone decarboxylase: DCE93_04380.
- 2,3-Dihydroxytoluene => 2-Hydroxy-6-keto-2,4-heptadienoate. 2,3-Dihydroxytoluene + Oxygen <=> 2-Hydroxy-6-keto-2,4-heptadienoate (R04089, EC 1.13.11.2). Catalysed by catechol 2,3-dioxygenase: DCE93_13265.
- 3-Vinylcatechol => 2-Hydroxy-6-oxoocta-2,4,7-trienoate. 3-Vinylcatechol + Oxygen <=> 2-Hydroxy-6-oxoocta-2,4,7-trienoate (R05404, EC 1.13.11.2). Catalysed by catechol 2,3-dioxygenase: DCE93_13265.
- 3-(3-Hydroxyphenyl)propanoic acid => 3-(2,3-Dihydroxyphenyl)propanoate. 3-(3-Hydroxyphenyl)propanoic acid + Oxygen + NADH + H+ <=> 3-(2,3-Dihydroxyphenyl)propanoate + H2O + NAD+ (R06786, EC 1.14.13.127). Catalysed by 3-(3-hydroxy-phenyl)propionate hydroxylase: DCE93_03335.
- Phenylpropanoate => cis-3-(Carboxy-ethyl)-3,5-cyclo-hexadiene-1,2-diol. Phenylpropanoate + Oxygen + NADH + H+ <=> cis-3-(Carboxy-ethyl)-3,5-cyclo-hexadiene-1,2-diol + NAD+ (R06782, EC 1.14.12.19). Catalysed by 3-phenylpropionate/trans-cinnamate dioxygenase ferredoxin reductase component: DCE93_07105.
